A KEGG organism pathway
Organism: Serratia sp. SCBI (Prokaryotes > Bacteria > Enterobacteria > Serratia)
Genes are placed on KEGG's reference pathway by orthology. The organism may not use every step.
Only part of this genome's gene assignments is listed here.

Genes:
* SERRSCBI_21975: peptidyl-prolyl cis-trans isomerase A (rotamase A) [K03767; EC 5.2.1.8]

Name of this pathway: Viral life cycle - HIV-1 - Serratia sp. SCBI
KEGG pathway sers03250
Class: Genetic Information Processing > Information processing in viruses
